Pathway: Tryptophan metabolism - Pseudomonas sp. SGAir0191
KEGG pathway pssg00380
Organism: Pseudomonas sp. SGAir0191
Genes are placed on KEGG's reference pathway by orthology. The organism may not use every step.
Only part of this genome's gene assignments is listed here.
Class: Metabolism > Amino acid metabolism

Reactions
2-Oxoadipate => Glutaryl-CoA. 2-Oxoadipate + CoA + NAD+ <=> Glutaryl-CoA + CO2 + NADH + H+ (R01933, EC 1.2.1.-). Catalysed by dihydrolipoyl dehydrogenase: lpdA (CWR53_14550), lpdA (CWR53_15600).
